A KEGG organism pathway
Organism: Rhodococcus sp. M8-50 (Prokaryotes > Bacteria > Actinomycetota > Rhodococcus)
Derived from the reference map by orthology, which does not show that the pathway is active here.
Only part of this genome's gene assignments is listed here.

[Reaction sequence 1]
Step 1: Propanoyl-CoA => (S)-Methylmalonyl-CoA. ATP + Propanoyl-CoA + HCO3- <=> ADP + Orthophosphate + (S)-Methylmalonyl-CoA (R01859, EC 6.4.1.3). Catalysed by acetyl-CoA/propionyl-CoA/long-chain acyl-CoA carboxylase, biotin carboxylase, biotin carboxyl carrier protein: QWW67_07140.
Step 2: (S)-Methylmalonyl-CoA <=> (R)-Methylmalonyl-CoA. (R)-Methylmalonyl-CoA <=> (S)-Methylmalonyl-CoA (R02765, EC 5.1.99.1). Catalysed by methylmalonyl-CoA/ethylmalonyl-CoA epimerase: mce (QWW67_00040).
Step 3: (R)-Methylmalonyl-CoA <=> Succinyl-CoA (R00833, EC 5.4.99.2). Catalysed by methylmalonyl-CoA mutase: mutA (QWW67_03160), scpA (QWW67_03165).

[Further reactions]
L-Leucine <=> 4-Methyl-2-oxopentanoate. L-Leucine + 2-Oxoglutarate <=> 4-Methyl-2-oxopentanoate + L-Glutamate (R01090, EC 2.6.1.42). Catalysed by branched-chain amino acid aminotransferase: QWW67_05330.
4-Methyl-2-oxopentanoate + Thiamin diphosphate => 3-Methyl-1-hydroxybutyl-ThPP. 4-Methyl-2-oxopentanoate + Thiamin diphosphate <=> 3-Methyl-1-hydroxybutyl-ThPP + CO2 (R07601, EC 1.2.4.4). Catalysed by 2-oxoisovalerate dehydrogenase E1 component subunit alpha: pdhA (QWW67_27840).
3-Methyl-1-hydroxybutyl-ThPP + Enzyme N6-(lipoyl)lysine <=> [Dihydrolipoyllysine-residue (2-methylpropanoyl)transferase] S-(3-methylbutanoyl)dihydrolipoyllysine + Thiamin diphosphate (R07602, EC 1.2.4.4). Catalysed by 2-oxoisovalerate dehydrogenase E1 component subunit alpha: pdhA.
Enzyme N6-(dihydrolipoyl)lysine => Enzyme N6-(lipoyl)lysine. Enzyme N6-(dihydrolipoyl)lysine + NAD+ <=> Enzyme N6-(lipoyl)lysine + NADH + H+ (R07618, EC 1.8.1.4). Catalysed by dihydrolipoyl dehydrogenase: lpdA (QWW67_09635), lpdA (QWW67_12280).
3-Methylbutanoyl-CoA => 3-Methylcrotonyl-CoA. 3-Methylbutanoyl-CoA + FAD <=> 3-Methylcrotonyl-CoA + FADH2 (R04095, EC 1.3.8.7). Catalysed by acyl-CoA dehydrogenase: QWW67_12990, QWW67_14265, QWW67_24785.
3-Methyl-2-oxobutanoic acid + Thiamin diphosphate => 2-Methyl-1-hydroxypropyl-ThPP. 3-Methyl-2-oxobutanoic acid + Thiamin diphosphate <=> 2-Methyl-1-hydroxypropyl-ThPP + CO2 (R07599, EC 1.2.4.4). Catalysed by 2-oxoisovalerate dehydrogenase E1 component subunit alpha: pdhA.
2-Methyl-1-hydroxypropyl-ThPP + Enzyme N6-(lipoyl)lysine <=> [Dihydrolipoyllysine-residue (2-methylpropanoyl)transferase] S-(2-methylpropanoyl)dihydrolipoyllysine + Thiamin diphosphate (R07600, EC 1.2.4.4). Catalysed by 2-oxoisovalerate dehydrogenase E1 component subunit alpha: pdhA.
(S)-3-Methyl-2-oxopentanoic acid + Thiamin diphosphate => 2-Methyl-1-hydroxybutyl-ThPP. (S)-3-Methyl-2-oxopentanoic acid + Thiamin diphosphate <=> 2-Methyl-1-hydroxybutyl-ThPP + CO2 (R07603, EC 1.2.4.4). Catalysed by 2-oxoisovalerate dehydrogenase E1 component subunit alpha: pdhA.
Enzyme N6-(lipoyl)lysine + 2-Methyl-1-hydroxybutyl-ThPP => [Dihydrolipoyllysine-residue (2-methylpropanoyl)transferase] S-(2-methylbutanoyl)dihydrolipoyllysine + Thiamin diphosphate. 2-Methyl-1-hydroxybutyl-ThPP + Enzyme N6-(lipoyl)lysine <=> [Dihydrolipoyllysine-residue (2-methylpropanoyl)transferase] S-(2-methylbutanoyl)dihydrolipoyllysine + Thiamin diphosphate (R07604, EC 1.2.4.4). Catalysed by 2-oxoisovalerate dehydrogenase E1 component subunit alpha: pdhA.
(S)-2-Methylbutanoyl-CoA => 2-Methylbut-2-enoyl-CoA. (S)-2-Methylbutanoyl-CoA + Acceptor <=> 2-Methylbut-2-enoyl-CoA + Reduced acceptor (R03172, EC 1.3.8.7). Catalysed by acyl-CoA dehydrogenase: QWW67_12990, QWW67_14265, QWW67_24785.
2-Methylbut-2-enoyl-CoA => (2S,3S)-3-Hydroxy-2-methylbutanoyl-CoA. (2S,3S)-3-Hydroxy-2-methylbutanoyl-CoA <=> 2-Methylbut-2-enoyl-CoA + H2O (R04204, EC 4.2.1.17). Catalysed by enoyl-CoA hydratase: QWW67_06280; 3-hydroxyacyl-CoA dehydrogenase / enoyl-CoA hydratase / 3-hydroxybutyryl-CoA epimerase: QWW67_19590.
(2S,3S)-3-Hydroxy-2-methylbutanoyl-CoA <=> 2-Methylacetoacetyl-CoA. (2S,3S)-3-Hydroxy-2-methylbutanoyl-CoA + NAD+ <=> 2-Methylacetoacetyl-CoA + NADH + H+ (R04203, EC 1.1.1.35). Catalysed by 3-hydroxyacyl-CoA dehydrogenase / enoyl-CoA hydratase / 3-hydroxybutyryl-CoA epimerase: QWW67_19590.
2-Methylacetoacetyl-CoA => Propanoyl-CoA + Acetyl-CoA. Propanoyl-CoA + Acetyl-CoA <=> CoA + 2-Methylacetoacetyl-CoA (R00927, EC 2.3.1.16). Catalysed by acetyl-CoA acyltransferase: QWW67_21385.
Acetyl-CoA <=> Acetoacetyl-CoA. 2 Acetyl-CoA <=> CoA + Acetoacetyl-CoA (R00238, EC 2.3.1.16, 2.3.1.9). Catalysed by acetyl-CoA C-acetyltransferase: QWW67_19585, QWW67_19855, QWW67_21840, QWW67_23005; acetyl-CoA acyltransferase: QWW67_21385.
2-Methylpropanoyl-CoA => 2-Methylprop-2-enoyl-CoA. 2-Methylpropanoyl-CoA + Acceptor <=> 2-Methylprop-2-enoyl-CoA + Reduced acceptor (R02661, EC 1.3.8.7). Catalysed by acyl-CoA dehydrogenase: QWW67_12990, QWW67_14265, QWW67_24785.
2-Methylprop-2-enoyl-CoA => (S)-3-Hydroxyisobutyryl-CoA. 2-Methylprop-2-enoyl-CoA + H2O <=> (S)-3-Hydroxyisobutyryl-CoA (R04224, EC 4.2.1.17). Catalysed by enoyl-CoA hydratase: QWW67_06280; 3-hydroxyacyl-CoA dehydrogenase / enoyl-CoA hydratase / 3-hydroxybutyryl-CoA epimerase: QWW67_19590.
(S)-3-Hydroxyisobutyrate <=> (S)-Methylmalonate semialdehyde. (S)-3-Hydroxyisobutyrate + NAD+ <=> (S)-Methylmalonate semialdehyde + NADH + H+ (R05066, EC 1.1.1.31). Catalysed by 3-hydroxyisobutyrate dehydrogenase: mmsB (QWW67_27940).
(S)-Methylmalonate semialdehyde => Methylmalonate. (S)-Methylmalonate semialdehyde + NAD+ + H2O <=> Methylmalonate + NADH + H+ (R03869, EC 1.2.1.3). Catalysed by aldehyde dehydrogenase (NAD+): QWW67_15050.
3-Methylcrotonyl-CoA <=> 3-Hydroxyisovaleryl-CoA. 3-Hydroxyisovaleryl-CoA <=> 3-Methylcrotonyl-CoA + H2O (R04137, EC 4.2.1.17). Catalysed by enoyl-CoA hydratase: QWW67_06280; 3-hydroxyacyl-CoA dehydrogenase / enoyl-CoA hydratase / 3-hydroxybutyryl-CoA epimerase: QWW67_19590.
Acetoacetate <=> Acetoacetyl-CoA. Succinyl-CoA + Acetoacetate <=> Succinate + Acetoacetyl-CoA (R00410, EC 2.8.3.5). Catalysed by 3-oxoacid CoA-transferase subunit A: QWW67_14700.
Acetoacetate => Acetoacetyl-CoA. ATP + Acetoacetate + CoA <=> AMP + Diphosphate + Acetoacetyl-CoA (R01357, EC 6.2.1.16). Catalysed by acetoacetyl-CoA synthetase: QWW67_20080.
L-Valine <=> 3-Methyl-2-oxobutanoic acid. L-Valine + 2-Oxoglutarate <=> 3-Methyl-2-oxobutanoic acid + L-Glutamate (R01214, EC 2.6.1.42). Catalysed by branched-chain amino acid aminotransferase: QWW67_05330.
L-Valine <=> 3-Methyl-2-oxobutanoic acid. L-Valine + H2O + NAD+ <=> 3-Methyl-2-oxobutanoic acid + Ammonia + NADH + H+ (R01434, EC 1.4.1.23). Catalysed by valine dehydrogenase (NAD+): QWW67_05405.
2-Methyl-3-oxopropanoate => Propanoyl-CoA. 2-Methyl-3-oxopropanoate + CoA + NAD+ <=> Propanoyl-CoA + CO2 + NADH + H+ (R00922, EC 1.2.1.27). Catalysed by malonate-semialdehyde dehydrogenase (acetylating) / methylmalonate-semialdehyde dehydrogenase: QWW67_27925.
L-Isoleucine <=> (S)-3-Methyl-2-oxopentanoic acid. L-Isoleucine + 2-Oxoglutarate <=> (S)-3-Methyl-2-oxopentanoic acid + L-Glutamate (R02199, EC 2.6.1.42). Catalysed by branched-chain amino acid aminotransferase: QWW67_05330.
L-3-Aminoisobutanoate <=> (S)-Methylmalonate semialdehyde. L-3-Aminoisobutanoate + 2-Oxoglutarate <=> (S)-Methylmalonate semialdehyde + L-Glutamate (R04188, EC 2.6.1.22). Catalysed by 4-aminobutyrate aminotransferase / (S)-3-amino-2-methylpropionate transaminase / 5-aminovalerate transaminase: gabT (QWW67_11940), gabT (QWW67_16960).

This pathway is Valine, leucine and isoleucine degradation - Rhodococcus sp. M8-50.
KEGG pathway rhos00280
Class: Metabolism > Amino acid metabolism
